One subsystem of Pseudomonas putida GB-1 SEED model (ModelSEED/ProjectNotebooks), a genome-scale metabolic model of Pseudomonas putida: 24 reactions and 16 genes.

- ATP + CMP ⇌ ADP + CDP in the cytosol. ATP:CMP phosphotransferase (EC 2.7.4.14), encoded by peg.1353.
- ATP + CDP ⇌ ADP + CTP in the cytosol. ATP:nucleoside-diphosphate phosphatransferase (EC 2.7.4.6), encoded by peg.886.
- ATP + NH3 + UTP ⇌ ADP + Phosphate + CTP + 2 H+ in the cytosol. UTP:ammonia ligase(ADP-forming) (EC 6.3.4.2), encoded by peg.1156.
- H2O + CTP + H+ → NH3 + UTP in the cytosol. CTP aminohydrolase (EC 3.5.4.13), encoded by peg.4284.
- ATP + UDP ⇌ ADP + UTP in the cytosol. ATP:nucleoside-diphosphate phosphatransferase (EC 2.7.4.6), encoded by peg.886.
- H2O + ATP + L-Glutamine + UTP → ADP + Phosphate + L-Glutamate + CTP + 2 H+ in the cytosol. UTP:ammonia ligase(ADP-forming) (EC 6.3.4.2), encoded by peg.1156.
- ATP + IDP ⇌ ADP + ITP in the cytosol. ATP:nucleoside-diphosphate phosphatransferase (EC 2.7.4.6), encoded by peg.886.
- H2O + H+ + 5-Methylcytosine → NH3 + Thymine in the cytosol. 5-Methylcytosine aminohydrolase (EC 3.5.4.1), encoded by (peg.2634) or (peg.3565).
- Phosphate + H+ + Thymidine ⇌ Thymine + deoxyribose-1-phosphate in the cytosol. Thymidine:orthophosphate deoxyribosyltransferase (EC 2.4.2.4), encoded by peg.816.
- Phosphate + H+ + Deoxyuridine ⇌ Uracil + deoxyribose-1-phosphate in the cytosol. deoxyuridine:orthophosphate 2-deoxy-D-ribosyltransferase (EC 2.4.2.1), encoded by peg.5177.
- Uracil + PRPP → PPi + UMP in the cytosol. UMP:pyrophosphate phosphoribosyltransferase (EC 2.4.2.9), encoded by (peg.5015) or (peg.781).
- H2O + UMP → Phosphate + H+ + Uridine in the cytosol. Uridine 5'-monophosphate phosphohydrolase (EC 3.1.3.5), encoded by peg.2000.
- H2O + dCMP → Phosphate + H+ + Deoxycytidine in the cytosol. 2'-Deoxycytidine 5'-monophosphate phosphohydrolase (EC 3.1.3.5), encoded by peg.2000.
- 5-10-Methylenetetrahydrofolate + dUMP → dTMP + Dihydrofolate in the cytosol. 5,10-Methylenetetrahydrofolate:dUMP C-methyltransferase (EC 2.1.1.45), encoded by peg.5160.
- ATP + dTMP ⇌ ADP + dTDP in the cytosol. ATP:dTMP phosphotransferase (EC 2.7.4.9), encoded by (peg.1484) or (peg.2576).
- ATP + dTDP ⇌ ADP + TTP in the cytosol. ATP:nucleoside-diphosphate phosphatransferase (EC 2.7.4.6), encoded by peg.886.
- H2O + dTMP → Phosphate + H+ + Thymidine in the cytosol. Thymidylate 5'-phosphohydrolase (EC 3.1.3.5), encoded by peg.2000.
- ATP + dUDP ⇌ ADP + dUTP in the cytosol. ATP:nucleoside-diphosphate phosphatransferase (EC 2.7.4.6), encoded by peg.886.
- H2O + H+ + Cytosine → NH3 + Uracil in the cytosol. Cytosine aminohydrolase (EC 3.5.4.1), encoded by (peg.2634) or (peg.3565).
- NADPH + H+ + trdox ⇌ NADP + trdrd in the cytosol. TRDR (EC 1.8.1.9), encoded by (peg.4069) or (peg.814).
- ATP + dCMP ⇌ ADP + dCDP in the cytosol. ATP:CMP phosphotransferase (EC 2.7.4.14), encoded by peg.1353.
- ATP + dCDP ⇌ ADP + dCTP in the cytosol. ATP:nucleoside-diphosphate phosphatransferase (EC 2.7.4.6), encoded by peg.886.
- H2O + H+ + dCTP → NH3 + dUTP in the cytosol. dCTP aminohydrolase (EC 3.5.4.13), encoded by peg.4284.
- H2O + CMP → Phosphate + H+ + Cytidine in the cytosol. Cytidine-5'-monophosphate phosphohydrolase (EC 3.1.3.5), encoded by peg.2000.

Genes: peg.2000, peg.1484, peg.2576, peg.1353, peg.886, peg.2634, peg.3565, peg.5160, peg.816, peg.4284, peg.4069, peg.814, peg.1156, peg.5015, peg.781, peg.5177

Subsystem: pyrimidine conversions